Tyrosine metabolism in Escherichia coli BCE001 MS16
Subsystem of AGORA2 Escherichia coli BCE001 MS16, a genome-scale metabolic model of Escherichia coli BCE001 MS16, version 2.01. It holds 19 reactions and 35 genes.

- 3,4-Dihydroxymandelaldehyde + H+ + NADH ⇌ 3,4-Dihydroxyphenylethyleneglycol + NAD+ in the cytosol. 3, 4-Dihydroxyphenylethyleneglycol:NAD+ Oxidoreductase (EC 1.1.1.1), encoded by ECBCE001MS16_RS23605 or WP_001443420.1 or ECBCE001MS16_RS06485 or WP_071607983.1 or ECBCE001MS16_RS07910 or WP_000737334.1 or WP_071607984.1 or ECBCE001MS16_RS00920 or ECBCE001MS16_RS20135 or WP_071596619.1 or WP_001349988.1.
- 3-Hydroxyphenylacetate + H+ + NADH + O2 → (3,4-dihydroxyphenyl)acetate + H2O + NAD+ in the cytosol. 3-Hydroxyphenylacetate,NADH:oxygen oxidoreductase (3-hydroxylating) (EC 1.14.13.3), encoded by WP_001175457.1 or ECBCE001MS16_RS23890.
- (3,4-dihydroxyphenyl)acetate + O2 → 5-Carboxymethyl-2-hydroxymuconate semialdehyde + H+ in the cytosol. 3,4-dihydroxyphenylacetate 2,3-dioxygenase (EC 1.13.11.15), encoded by (WP_000516990.1 or ECBCE001MS16_RS23920) or (ECBCE001MS16_RS23920 or WP_000516990.1).
- 5-Carboxymethyl-2-hydroxymuconate semialdehyde + H2O + NAD+ → 5-Carboxymethyl-2-hydroxymuconate + 2 H+ + NADH in the cytosol. 4 carboxy 2 hydroxymuconate 6 semialdehyde dehydrogenase (EC 1.1.1.312), encoded by WP_000757512.1 or ECBCE001MS16_RS23925.
- 5-Carboxymethyl-2-hydroxymuconate ⇌ 5-Carboxy-2-oxohept-3-enedioate in the cytosol. 5 carboxymethyl 2 hydroxymuconate delta isomerase (EC 5.3.3.10), encoded by ECBCE001MS16_RS23915.
- 5-Carboxy-2-oxohept-3-enedioate + H+ → 2-Hydroxyhepta-2-4-dienedioate + CO2 in the cytosol. 5 carboxy 2 oxohept 3 enedioate decarboxylation (EC 4.1.1.68), encoded by ECBCE001MS16_RS23930.
- 2-Hydroxyhepta-2-4-dienedioate ⇌ 2-Oxohept-3-ene-1,7-dioate in the cytosol. 2-hydroxyhepta-2,4-diene-1,7-dioate isomerase (EC 4.1.1.68), encoded by WP_000679076.1 or ECBCE001MS16_RS23930.
- 2-Oxohept-3-ene-1,7-dioate + H2O → 2,4-Dihydroxyhept-2-enedioate in the cytosol. 2-oxo-hept-3-ene-1,7-dioate hydratase (EC 4.2.1.-), encoded by ECBCE001MS16_RS23910 or WP_001701933.1.
- 2,4-Dihydroxyhept-2-enedioate → Pyruvate + Succinic semialdehyde in the cytosol. 2,4-dihydroxyhept-2-ene-1,7-dioic acid aldolase (EC 4.1.2.52), encoded by ECBCE001MS16_RS23905.
- L-Arogenate + NAD+ ⇌ CO2 + NADH + L-tyrosine in the cytosol. Arogenate dehydrogenase (NAD+) (EC 1.3.1.43), encoded by 1116037.3.2687_10_23.peg.
- S-Adenosyl-L-methionine + NADPH + L-tyrosine ⇌ 5-Deoxyadenosine + H+ + Iminoglycine + L-methionine + NADP+ + p-Cresol in the cytosol. 2-iminoacetate synthase, encoded by 1116037.3.3582.peg.
- 2-Oxoglutarate + L-tyrosine ⇌ 3-(4-hydroxyphenyl)pyruvate + L-glutamate in the cytosol. Tyrosine Transaminase (EC 2.6.1.1, 2.6.1.5, 2.6.1.57, 2.6.1.9), encoded by 1116037.3.2091_20.peg or 1116037.3.4399_16.peg or 1116037.3.4669_21.peg or 1116037.3.896_21.peg.
- 3-(4-hydroxyphenyl)pyruvate + O2 → CO2 + homogentisate in the cytosol. 4-Hydroxyphenylpyruvate:Oxygen Oxidoreductase (EC 1.13.11.27), encoded by ECBCE001MS16_RS23285 or ECBCE001MS16_RS23285.
- 2 3-(4-hydroxyphenyl)pyruvate + O2 → 2 4-hydroxyphenylacetate + 2 CO2 in the cytosol. 4-Hydroxyphenylpyruvate:oxygen oxidoreductase (decarboxylating), encoded by WP_000815352.1.
- 4-hydroxyphenylacetate + H+ + NADH + O2 → (3,4-dihydroxyphenyl)acetate + H2O + NAD+ in the cytosol. 4-hydroxyphenylacetate,nadh[c]:oxygen oxidoreductase (3-hydroxylating) (EC 1.14.13.3), encoded by ECBCE001MS16_RS23890 or WP_001175457.1.
- Maleylpyruvate ⇌ 3-Fumarylpyruvate in the cytosol. 3-Maleylpyruvate cis-trans-isomerase, encoded by WP_000861334.1 or WP_000969368.1.
- NAD+ + Prephenate → 3-(4-hydroxyphenyl)pyruvate + CO2 + NADH in the cytosol. prephenate dehydrogenase (EC 1.3.1.12), encoded by 1116037.3.2687_10_23.peg.
- NADP+ + Prephenate → 3-(4-hydroxyphenyl)pyruvate + CO2 + NADPH in the cytosol. PrephenateNADP+ oxidoreductase(decarboxylating) (EC 1.3.1.13), encoded by ECBCE001MS16_RS13810.
- H2O + O2 + Tyramine → (4-hydroxyphenyl)acetaldehyde + Hydrogen peroxide + Ammonium in the cytosol. Tyramine:Oxygen Oxidoreductase (Deaminating) (Flavin-Containing) (Cytosol) (EC 1.4.3.21, 1.4.3.4, 1.4.9.2, 1.4.99.4), encoded by ECBCE001MS16_RS07440.